A KEGG organism pathway
Organism: Corynebacterium pseudotuberculosis CIP 52.97 (Prokaryotes > Bacteria > Actinomycetota > Corynebacterium)
Derived from the reference map by orthology, which does not show that the pathway is active here.

Reaction sequence 1:
1) D-Fructose 6-phosphate => D-Glucosamine 6-phosphate. L-Glutamine + D-Fructose 6-phosphate <=> L-Glutamate + D-Glucosamine 6-phosphate (R00768, EC 2.6.1.16). Catalysed by glutamine---fructose-6-phosphate transaminase (isomerizing): glmS (CPCIP5297_07725).
2) D-Glucosamine 6-phosphate => alpha-D-Glucosamine 1-phosphate. alpha-D-Glucosamine 1-phosphate <=> D-Glucosamine 6-phosphate (R02060, EC 5.4.2.10). Catalysed by phosphoglucosamine mutase: CPCIP5297_02200.
3) alpha-D-Glucosamine 1-phosphate => N-Acetyl-alpha-D-glucosamine 1-phosphate. Acetyl-CoA + alpha-D-Glucosamine 1-phosphate <=> CoA + N-Acetyl-alpha-D-glucosamine 1-phosphate (R05332, EC 2.3.1.157). Catalysed by bifunctional UDP-N-acetylglucosamine pyrophosphorylase / glucosamine-1-phosphate N-acetyltransferase: glmU (CPCIP5297_03695).
4) N-Acetyl-alpha-D-glucosamine 1-phosphate => UDP-N-acetyl-alpha-D-glucosamine. UTP + N-Acetyl-alpha-D-glucosamine 1-phosphate <=> Diphosphate + UDP-N-acetyl-alpha-D-glucosamine (R00416, EC 2.7.7.23). Catalysed by bifunctional UDP-N-acetylglucosamine pyrophosphorylase / glucosamine-1-phosphate N-acetyltransferase: glmU.
5) UDP-N-acetyl-alpha-D-glucosamine => UDP-N-acetyl-3-(1-carboxyvinyl)-D-glucosamine. Phosphoenolpyruvate + UDP-N-acetyl-alpha-D-glucosamine <=> UDP-N-acetyl-3-(1-carboxyvinyl)-D-glucosamine + Orthophosphate (R00660, EC 2.5.1.7). Catalysed by UDP-N-acetylglucosamine 1-carboxyvinyltransferase: murA (CPCIP5297_08775).
6) UDP-N-acetyl-3-(1-carboxyvinyl)-D-glucosamine => UDP-N-acetylmuramate. UDP-N-acetylmuramate + NAD+ <=> UDP-N-acetyl-3-(1-carboxyvinyl)-D-glucosamine + NADH + H+ (R03191, EC 1.3.1.98). Catalysed by UDP-N-acetylmuramate dehydrogenase: CPCIP5297_01370. Alternatively: UDP-N-acetylmuramate + NADP+ <=> UDP-N-acetyl-3-(1-carboxyvinyl)-D-glucosamine + NADPH + H+ (R03192, EC 1.3.1.98). Catalysed by UDP-N-acetylmuramate dehydrogenase: CPCIP5297_01370.

Reaction sequence 2:
1) alpha-D-Glucose => alpha-D-Glucose 6-phosphate. ATP + alpha-D-Glucose <=> ADP + alpha-D-Glucose 6-phosphate (R01786, EC 2.7.1.2). Catalysed by glucokinase: CPCIP5297_07320, CPCIP5297_10635. Alternatively: Polyphosphate + alpha-D-Glucose <=> Polyphosphate + alpha-D-Glucose 6-phosphate (R02189, EC 2.7.1.63). Catalysed by polyphosphate glucokinase: CPCIP5297_06275.
2) alpha-D-Glucose 6-phosphate => D-Glucose 1-phosphate. D-Glucose 1-phosphate <=> alpha-D-Glucose 6-phosphate (R00959, EC 5.4.2.2). Catalysed by phosphoglucomutase: CPCIP5297_08730.
3) D-Glucose 1-phosphate => UDP-glucose. UTP + D-Glucose 1-phosphate <=> Diphosphate + UDP-glucose (R00289, EC 2.7.7.9). Catalysed by UTP--glucose-1-phosphate uridylyltransferase: CPCIP5297_03500.

Reaction sequence 3:
1) D-Glucose 1-phosphate => dTDP-glucose. dTTP + D-Glucose 1-phosphate <=> Diphosphate + dTDP-glucose (R02328, EC 2.7.7.24). Catalysed by glucose-1-phosphate thymidylyltransferase: rfbA (CPCIP5297_01260).
2) dTDP-glucose => dTDP-4-oxo-6-deoxy-D-glucose. dTDP-glucose <=> dTDP-4-oxo-6-deoxy-D-glucose + H2O (R06513, EC 4.2.1.46). Catalysed by dTDP-glucose 4,6-dehydratase: rfbB (CPCIP5297_01270).
3) dTDP-4-oxo-6-deoxy-D-glucose <=> dTDP-4-dehydro-beta-L-rhamnose (R06514, EC 5.1.3.13). Catalysed by dTDP-4-dehydrorhamnose 3,5-epimerase/reductase: rfbD (CPCIP5297_01265).
4) dTDP-4-dehydro-beta-L-rhamnose => dTDP-L-rhamnose. dTDP-L-rhamnose + NADP+ <=> dTDP-4-dehydro-beta-L-rhamnose + NADPH + H+ (R02777, EC 1.1.1.133). Catalysed by dTDP-4-dehydrorhamnose 3,5-epimerase/reductase: rfbD.

Reaction sequence 4:
1) D-Fructose 6-phosphate <=> D-Mannose 6-phosphate. D-Mannose 6-phosphate <=> D-Fructose 6-phosphate (R00772, EC 5.3.1.8). Catalysed by mannose-6-phosphate isomerase: manA (CPCIP5297_02715).
2) D-Mannose 6-phosphate <=> D-Mannose 1-phosphate (R01818, EC 5.4.2.8). Catalysed by phosphomannomutase: CPCIP5297_00940, CPCIP5297_02535, CPCIP5297_02705.
3) D-Mannose 1-phosphate => GDP-mannose. GTP + D-Mannose 1-phosphate <=> Diphosphate + GDP-mannose (R00885, EC 2.7.7.13). Catalysed by mannose-1-phosphate guanylyltransferase: CPCIP5297_02680.

Reaction sequence 5:
1) alpha-D-Galactose => alpha-D-Galactose 1-phosphate. ATP + alpha-D-Galactose <=> ADP + alpha-D-Galactose 1-phosphate (R01092, EC 2.7.1.6). Catalysed by galactokinase: galK (CPCIP5297_04230), CPCIP5297_07600.
2) alpha-D-Galactose 1-phosphate => UDP-alpha-D-galactose. UDP-glucose + alpha-D-Galactose 1-phosphate <=> D-Glucose 1-phosphate + UDP-alpha-D-galactose (R00955, EC 2.7.7.12). Catalysed by UDPglucose--hexose-1-phosphate uridylyltransferase: galT (CPCIP5297_04225).

Reaction sequence 6:
1) UDP-glucose <=> UDP-alpha-D-galactose (R00291, EC 5.1.3.2). Catalysed by UDP-glucose 4-epimerase: galE (CPCIP5297_06325).
2) UDP-alpha-D-galactose <=> UDP-alpha-D-galactofuranose (R00505, EC 5.4.99.9). Catalysed by UDP-galactopyranose mutase: glf (CPCIP5297_10170).

Further reactions:
- UDP-glucose => UDP-glucuronate. UDP-glucose + H2O + 2 NAD+ <=> UDP-glucuronate + 2 NADH + 2 H+ (R00286, EC 1.1.1.22). Catalysed by UDPglucose 6-dehydrogenase: CPCIP5297_09980.
- D-Glucose 1-phosphate => ADP-glucose. ATP + D-Glucose 1-phosphate <=> Diphosphate + ADP-glucose (R00948, EC 2.7.7.27). Catalysed by glucose-1-phosphate adenylyltransferase: glgC (CPCIP5297_04125).
- alpha-D-Glucose 6-phosphate <=> D-Fructose 6-phosphate (R13199, EC 5.3.1.9). Catalysed by glucose-6-phosphate isomerase: CPCIP5297_03360.
- UDP-L-arabinose <=> UDP-L-arabinofuranose (R09009, EC 5.4.99.9). Catalysed by UDP-galactopyranose mutase: glf.

Name of this pathway: Biosynthesis of nucleotide sugars - Corynebacterium pseudotuberculosis CIP 52.97
KEGG pathway coi01250
Class: Pathway map

Modules complete in this genome:
- UDP-Glc biosynthesis, Glc => UDP-Glc (M00549)
- UDP-Gal biosynthesis, Gal => UDP-Gal (M00554)
- dTDP-L-Rha biosynthesis, Glc-1P => dTDP-L-Rha (M00793)
- UDP-GlcNAc biosynthesis, prokaryotes, Fru-6P => UDP-GlcNAc (M00909)
- UDP-MurNAc biosynthesis, Fru-6P => UDP-MurNAc (M00995)
- UDP-Galf biosynthesis, UDP-Glc => UDP-Galf (M01004)
- GDP-Man biosynthesis, Fru-6P => GDP-Man (M01000)
